One subsystem of 16bestgem Ectocarpus sp7, a genome-scale metabolic model of Ectocarpus: 5 reactions and 32 genes.

1. ATP:nucleoside-diphosphate phosphatransferase
   ATP + GDP → ADP + GTP  (cytosol)
   Genes: (Ec_21_002920_1) or (Ec_11_005170_1) or (Ec_03_001380_1) or (Ec_22_002830_1) or (Ec_17_003700_1) or (Ec_10_005390_1) or (Ec_22_003280_1) or (Ec_04_001140_1) or (Ec_11_004330_1) or (Ec_16_005090_1) or (Ec_07_000140_3 and Ec_07_000140_2 and Ec_07_000140_1) or (Ec_06_003080_1) or (Ec_26_004110_1) or (Ec_11_002180_1) or (Ec_11_002170_1) or (Ec_17_003700_2) or (Ec_07_000140_1) or (Ec_04_001140_1 and Ec_26_003930_1) or (Ec_22_003280_1 and Ec_11_004330_1) or (Ec_07_000140_3 and Ec_07_000140_2 and Ec_07_000140_1 and Ec_06_003080_1) or (Ec_21_002920_1 and Ec_11_002180_1 and Ec_06_005120_1 and Ec_17_003700_2 and Ec_17_003700_1) or (Ec_26_003930_1) or (Ec_14_004920_1) or (Ec_07_003680_1) or (Ec_06_005120_1) or (Ec_26_004110_2) or (Ec_26_004110_1 and Ec_26_004110_2) or (Ec_21_002920_1 and Ec_11_002180_1) or (Ec_17_003700_3)

2. GDP diphosphokinase
   ATP + GDP → AMP + ppGpp + H+  (cytosol)
   Genes: (Ec_01_001600_1) or (Ec_03_003250_1 and Ec_12_008850_1) or (Ec_14_006460_1) or (Ec_12_008850_1) or (Ec_03_003250_1) or (Ec_07_001100_1) or (Ec_08_000700_1) or (Ec_16_000280_1)

3. guanosine-3',5'-bis(diphosphate) 3'-diphosphatase
   ppGpp + H2O → diphosphate + GDP  (cytosol)
   Genes: (Ec_12_008850_1) or (Ec_14_006460_1) or (Ec_03_003250_1) or (Ec_01_001600_1) or (Ec_07_003840_1) or (Ec_03_003250_1 and Ec_12_008850_1)

4. ATP:GTP 3'-pyrophosphotransferase
   ATP + GTP → pppGpp + AMP + H+  (cytosol)
   Genes: (Ec_08_000700_1) or (Ec_14_006460_1) or (Ec_12_008850_1) or (Ec_07_001100_1) or (Ec_01_001600_1) or (Ec_03_003250_1) or (Ec_03_003250_1 and Ec_12_008850_1) or (Ec_16_000280_1)

5. guanosine-3',5'-bis(diphosphate) 3'-diphosphatase
   pppGpp + H2O → GTP + diphosphate  (cytosol)
   Genes: (Ec_07_003840_1) or (Ec_01_001600_1) or (Ec_03_003250_1 and Ec_12_008850_1) or (Ec_12_008850_1) or (Ec_14_006460_1) or (Ec_03_003250_1)

Genes: Ec_21_002920_1, Ec_11_005170_1, Ec_03_001380_1, Ec_22_002830_1, Ec_17_003700_1, Ec_10_005390_1, Ec_22_003280_1, Ec_04_001140_1, Ec_11_004330_1, Ec_16_005090_1, Ec_07_000140_3, Ec_07_000140_2, Ec_07_000140_1, Ec_06_003080_1, Ec_26_004110_1, Ec_11_002180_1, Ec_11_002170_1, Ec_17_003700_2, Ec_26_003930_1, Ec_06_005120_1, Ec_14_004920_1, Ec_07_003680_1, Ec_26_004110_2, Ec_17_003700_3, Ec_01_001600_1, Ec_03_003250_1, Ec_12_008850_1, Ec_14_006460_1, Ec_07_001100_1, Ec_08_000700_1, Ec_16_000280_1, Ec_07_003840_1

Subsystem: ppGpp biosynthesis